Alanine, aspartate and glutamate metabolism in Tepidanaerobacter acetatoxydans (strain DSM 21804 / JCM 16047 / Re1)
Subsystem of Path2Models BMID000000142688, a genome-scale metabolic model of Tepidanaerobacter acetatoxydans (strain DSM 21804 / JCM 16047 / Re1). It holds 19 reactions and 14 genes.
The model assigns no subsystems; reactions are grouped by the KEGG pathway of their KEGG reaction, so a group may be only a fragment of its pathway. Arrows are two-way because the pipeline did not curate directions.

1. 5-phosphoribosylamine:diphosphate phospho-alpha-D-ribosyltransferase (glutamate-amidating), EC 2.4.2.14
   H2O + L-glutamine zwitterion + 5-phosphoribosyl diphosphate <-> diphosphate(3-) + 5-phosphonato-D-ribosylaminium(1-) + L-glutamate  (intracellular)
   Genes: TEPIRE1_12230

2. hydrogen-carbonate:L-glutamine amido-ligase (ADP-forming, carbamate-phosphorylating), EC 6.3.5.5
   H2O + 2 ATP + L-glutamine zwitterion + bicarbonate <-> 2 H(+) + carbamoyl phosphate(2-) + 2 ADP + L-glutamate + phosphate  (intracellular)
   Genes: TEPIRE1_28410

3. carbamoyl-phosphate:L-aspartate carbamoyltransferase, EC 2.1.3.2
   H(+) + N-carbamoyl-L-aspartate(2-) + phosphate <-> carbamoyl phosphate(2-) + L-aspartate(1-)  (intracellular)
   Genes: TEPIRE1_28430

4. L-Aspartate:2-oxoglutarate aminotransferase, EC 2.6.1.1
   oxaloacetate + L-glutamate <-> 2-oxoglutarate + L-aspartate(1-)  (intracellular)
   Genes: TEPIRE1_15070

5. L-Glutamate:NADP+ oxidoreductase (transaminating), EC 1.4.1.13
   H(+) + 2-oxoglutarate + L-glutamine zwitterion + NADPH <-> NADP(+) + 2 L-glutamate  (intracellular)
   Genes: TEPIRE1_4120 or TEPIRE1_14790 or TEPIRE1_15070

6. L-glutamate:NAD+ oxidoreductase (transaminating), EC 1.4.1.14
   H(+) + NADH(2-) + 2-oxoglutarate + L-glutamine zwitterion <-> NAD(+) + 2 L-glutamate  (intracellular)
   Genes: TEPIRE1_4120 or TEPIRE1_14790 or TEPIRE1_15070

7. L-glutamate:NAD+ oxidoreductase (deaminating), EC 1.4.1.2, 1.4.1.3, 1.4.1.4
   H2O + NAD(+) + L-glutamate <-> H(+) + NADH(2-) + NH4(+) + 2-oxoglutarate  (intracellular)
   Genes: TEPIRE1_14790 or TEPIRE1_15070 or TEPIRE1_4120

8. L-Glutamate:NADP+ oxidoreductase (deaminating), EC 1.4.1.13, 1.4.1.2, 1.4.1.3, 1.4.1.4
   H2O + NADP(+) + L-glutamate <-> H(+) + NH4(+) + 2-oxoglutarate + NADPH  (intracellular)
   Genes: TEPIRE1_14790 or TEPIRE1_15070 or TEPIRE1_4120

9. L-Alanine:2-oxoglutarate aminotransferase, EC 2.6.1.2
   pyruvate + L-glutamate <-> 2-oxoglutarate + L-alanine zwitterion  (intracellular)
   Genes: TEPIRE1_17900 or TEPIRE1_15070

10. L-Alanine:NAD+ oxidoreductase (deaminating), EC 1.4.1.1
   H2O + L-alanine zwitterion + NAD(+) <-> H(+) + NADH(2-) + NH4(+) + pyruvate  (intracellular)
   Genes: TEPIRE1_17900

11. (S)-1-pyrroline-5-carboxylate:NAD+ oxidoreductase, EC 1.5.1.-, 1.5.1.12
   2 H2O + (S)-1-pyrroline-5-carboxylate + NAD(+) <-> H(+) + NADH(2-) + L-glutamate  (intracellular)
   Genes: TEPIRE1_490

12. L-Glutamine amidohydrolase, EC 1.4.1.13, 1.4.7.1, 3.5.1.2, 3.5.1.38, 4.3.3.6, 6.3.5.4, 6.3.5.5
   H2O + L-glutamine zwitterion <-> NH4(+) + L-glutamate  (intracellular)
   Genes: TEPIRE1_28800

13. (S)-1-pyrroline-5-carboxylate:NADP+ oxidoreductase, EC 1.5.1.12
   2 H2O + (S)-1-pyrroline-5-carboxylate + NADP(+) <-> H(+) + NADPH + L-glutamate  (intracellular)
   Genes: TEPIRE1_490

14. L-Glutamate:ammonia ligase (ADP-forming), EC 6.3.1.2
   H(+) + L-glutamine zwitterion + ADP + phosphate <-> NH4(+) + ATP + L-glutamate  (intracellular)
   Genes: TEPIRE1_28800

15. L-glutamine:D-fructose-6-phosphate isomerase (deaminating), EC 2.6.1.16
   L-glutamine zwitterion + beta-D-fructofuranose 6-phosphate(2-) <-> 2-ammonio-2-deoxy-D-glucopyranose 6-phosphate(1-) + L-glutamate  (intracellular)
   Genes: TEPIRE1_19340 or TEPIRE1_29470 or TEPIRE1_5170 or TEPIRE1_5180

16. L-aspartate:L-glutamine amido-ligase (AMP-forming), EC 6.3.5.4
   H2O + ATP + L-glutamine zwitterion + L-aspartate(1-) <-> H(+) + diphosphate(3-) + AMP + L-asparagine zwitterion + L-glutamate  (intracellular)
   Genes: TEPIRE1_4120

17. L-Aspartate ammonia-lyase, EC 3.5.1.38, 4.3.1.1
   NH4(+) + fumarate(2-) <-> L-aspartate(1-)  (intracellular)
   Genes: TEPIRE1_7180

18. L-alanine:oxaloacetate aminotransferase, EC 2.6.1.12
   pyruvate + L-aspartate(1-) <-> L-alanine zwitterion + oxaloacetate  (intracellular)
   Genes: TEPIRE1_17900

19. L-Alanine:glyoxylate aminotransferase, EC 2.6.1.44
   pyruvate + glycine <-> L-alanine zwitterion + glyoxylate  (intracellular)
   Genes: TEPIRE1_17900